ethylene biosynthesis V (engineered) in Dyadobacter sp. SG02
Subsystem of Dyadobacter_sp_SG02 (AuReMe/HoloInteract), a genome-scale metabolic model of Dyadobacter sp. SG02. It holds 5 reactions and 5 genes.

- 2-phospho-D-glycerate <=> phosphoenolpyruvate + H2O in the cytosol. phosphopyruvate hydratase, encoded by BMW93_RS19430.
- phosphoenolpyruvate + hydrogencarbonate => phosphate + oxaloacetate in the cytosol. phosphoenolpyruvate carboxylase, encoded by BMW93_RS12255.
- acetyl-CoA + H2O + oxaloacetate => citrate + coenzyme A + H+ in the cytosol. citrate synthase, encoded by BMW93_RS18995.
- 2-phospho-D-glycerate <=> 3-phospho-D-glycerate in the cytosol. 2,3-bisphosphoglycerate-independent phosphoglycerate mutase, encoded by BMW93_RS19440.
- D-threo-isocitrate + NADP+ <=> 2-oxoglutarate + CO2 + NADPH in the cytosol. NADP-dependent isocitrate dehydrogenase, encoded by BMW93_RS33605.